One subsystem of M11_S154.asm1 (Gibbons-Lab/2023_cdiff_venturelli), a genome-scale metabolic model of an organism or community that the file does not name: 12 reactions and 7 genes.
The model file names no subsystems; reactions are grouped by the subsystem or pathway that their identifiers have in BiGG, VMH, KEGG or MetaCyc, so a group may be only a fragment of its pathway.

1. D-alanine-D-alanine dipeptidase, EC 3.4.13.22
   D-Alanyl-D-alanine + H2O -> 2 D-Alanine  (cytosol)
   Genes: M11_S154_k141_69_35

2. Murein lytic transglycosylase (murein4p4p) (periplasm)
   Two linked disacharide tetrapeptide murein units (uncrosslinked, middle of chain) -> 2 N-Acetyl-D-glucosamine(anhydrous)N-Acetylmuramyl-tetrapeptide  (periplasm)
   Genes: M11_S154_k141_130_32

3. N-Acetyl-D-glucosamine(anhydrous)N-Acetylmuramyl-tetrapeptide amidase (periplasm)
   N-Acetyl-D-glucosamine(anhydrous)N-Acetylmuramyl-tetrapeptide + H2O -> L-alanine-D-glutamate-meso-2,6-diaminoheptanedioate-D-alanine + N-Acetyl-D-glucosamine(anhydrous)N-Acetylmuramic acid  (periplasm)

4. Tetrapeptide (LalaDgluMdapDala) transport via ABC system (periplasm)
   L-alanine-D-glutamate-meso-2,6-diaminoheptanedioate-D-alanine [periplasm] + ATP [cytosol] + H2O [cytosol] -> L-alanine-D-glutamate-meso-2,6-diaminoheptanedioate-D-alanine [cytosol] + ADP [cytosol] + H+ [cytosol] + Phosphate [cytosol]
   Genes: M11_S154_k141_99_120 and M11_S154_k141_99_124

5. Tetrapeptide L,D-carboxypeptidase
   L-alanine-D-glutamate-meso-2,6-diaminoheptanedioate-D-alanine + H2O -> L-alanine-D-glutamate-meso-2,6-diaminoheptanedioate + D-Alanine  (cytosol)
   Genes: M11_S154_k141_107_92

6. UDP-N-acetylmuramate:L-alanyl-gamma-D-glutamyl-meso-diaminopimelate ligase
   L-alanine-D-glutamate-meso-2,6-diaminoheptanedioate + ATP + UDP-N-acetylmuramate -> ADP + H+ + Phosphate + UDP-N-acetylmuramoyl-L-alanyl-D-gamma-glutamyl-meso-2,6-diaminopimelate  (cytosol)

7. GlcNAc-anhMurNAc transport in via proton symport (periplasm)
   N-Acetyl-D-glucosamine(anhydrous)N-Acetylmuramic acid [periplasm] + H+ [periplasm] -> N-Acetyl-D-glucosamine(anhydrous)N-Acetylmuramic acid [cytosol] + H+ [cytosol]

8. N-Acetyl-D-glucosamine(anhydrous)N-Acetylmuramyl beta -1,4-N-acetylglucosaminidase
   N-Acetyl-D-glucosamine(anhydrous)N-Acetylmuramic acid + H2O -> N-Acetyl-D-glucosamine + 1,6-anhydrous-N-Acetylmuramate  (cytosol)

9. N-acetylglucosamine kinase, EC 2.7.1.59
   N-Acetyl-D-glucosamine + ATP -> N-Acetyl-D-glucosamine 6-phosphate + ADP + H+  (cytosol)
   Genes: M11_S154_k141_69_80

10. 1,6-anhydrous-N-Acetylmuramate kinase
   1,6-anhydrous-N-Acetylmuramate + ATP + H2O -> N-acetylmuramate 6-phosphate + ADP + H+  (cytosol)
   Genes: M11_S154_k141_49_128

11. GlcNAc-anhMurNAc tetrapeptide transport in via proton symport (periplasm)
   N-Acetyl-D-glucosamine(anhydrous)N-Acetylmuramyl-tetrapeptide [periplasm] + H+ [periplasm] -> N-Acetyl-D-glucosamine(anhydrous)N-Acetylmuramyl-tetrapeptide [cytosol] + H+ [cytosol]

12. N-Acetyl-D-glucosamine(anhydrous)N-Acetylmuramyl-tetrapeptide amidase
   N-Acetyl-D-glucosamine(anhydrous)N-Acetylmuramyl-tetrapeptide + H2O -> L-alanine-D-glutamate-meso-2,6-diaminoheptanedioate-D-alanine + N-Acetyl-D-glucosamine(anhydrous)N-Acetylmuramic acid  (cytosol)

Subsystem: Murein Recycling